Cardiolipin Biosynthesis CL(18:2(9Z,12Z)/22:6(4Z,7Z,10Z,13Z,16Z,19Z)/18:1(9Z)/18:2(9Z,12Z)) (SMP0255782)

Organism: Homo sapiens
Category: Metabolic

Description:
Cardiolipin (CL) is an important component of the inner mitochondrial membrane where it constitutes about 20% of the total lipid composition. It is essential for the optimal function of numerous enzymes that are involved in mitochondrial energy metabolism (Wikipedia). Cardiolipin biosynthesis occurs mainly in the mitochondria, but there also exists an alternative synthesis route for CDP-diacylglycerol that takes place in the endoplasmic reticulum. This second route may supplement this pathway. All membrane-localized enzymes are coloured dark green in the image. First, dihydroxyacetone phosphate (or glycerone phosphate) from glycolysis is used by the cytosolic enzyme glycerol-3-phosphate dehydrogenase [NAD(+)] to synthesize sn-glycerol 3-phosphate. Second, the mitochondrial outer membrane enzyme glycerol-3-phosphate acyltransferase esterifies an acyl-group to the sn-1 position of sn-glycerol 3-phosphate to form 1-acyl-sn-glycerol 3-phosphate (lysophosphatidic acid or LPA). Third, the enzyme 1-acyl-sn-glycerol-3-phosphate acyltransferase converts LPA into phosphatidic acid (PA or 1,2-diacyl-sn-glycerol 3-phosphate) by esterifying an acyl-group to the sn-2 position of the glycerol backbone. PA is then transferred to the inner mitochondrial membrane to continue cardiolipin synthesis. Fourth, magnesium-dependent phosphatidate cytidylyltransferase catalyzes the conversion of PA into CDP-diacylglycerol. Fifth, CDP-diacylglycerol--glycerol-3-phosphate 3-phosphatidyltransferase synthesizes phosphatidylglycerophosphate (PGP). Sixth, phosphatidylglycerophosphatase and protein-tyrosine phosphatase dephosphorylates PGP to form phosphatidylglycerol (PG). Last, cardiolipin synthase catalyzes the synthesis of cardiolipin by transferring a phosphatidyl group from a second CDP-diacylglycerol to PG. It requires a divalent metal cation cofactor.

Proteins:
Glycerol-3-phosphate dehydrogenase [NAD(+)], cytoplasmic (GPD1, P21695); 1-Acyl-sn-glycerol-3-phosphate acyltransferase epsilon (AGPAT5, Q9NUQ2); Phosphatidate cytidylyltransferase 2 (CDS2, O95674); CDP-diacylglycerol--glycerol-3-phosphate 3-phosphatidyltransferase, mitochondrial (PGS1, Q32NB8); Phosphatidylglycerophosphatase and protein-tyrosine phosphatase 1 (PTPMT1, Q8WUK0); Cardiolipin synthase (CRLS1, Q9UJA2); Glycerol-3-phosphate acyltransferase

Genes in the diagram:
GPAM

Metabolites:
CDP-DG(18:1(9Z)/18:2(9Z,12Z)); CDP-DG(18:2(9Z,12Z)/22:6(4Z,7Z,10Z,13Z,16Z,19Z)); Coenzyme A; Cytidine monophosphate; Cytidine triphosphate; Dihydroxyacetone phosphate; Docosahexaenoyl-CoA; Glycerol 3-phosphate; Hydrogen Ion; Linoleoyl-CoA; LysoPA(18:2(9Z,12Z)/0:0); NAD; NADH; PA(18:2(9Z,12Z)/22:6(4Z,7Z,10Z,13Z,16Z,19Z)); PG(16:0/16:0); PGP(18:2(9Z,12Z)/22:6(4Z,7Z,10Z,13Z,16Z,19Z)); Phosphate; Pyrophosphate; Water

Reactions among these elements:
1. Dihydroxyacetone phosphate + NADH => Glycerol 3-phosphate + NAD; catalyst: Glycerol-3-phosphate dehydrogenase [NAD(+)], cytoplasmic (GPD1)
2. Linoleoyl-CoA + Glycerol 3-phosphate => Coenzyme A + LysoPA(18:2(9Z,12Z)/0:0); catalyst: Glycerol-3-phosphate acyltransferase (GPAM), glycerol-3-phosphate acyltransferase
3. LysoPA(18:2(9Z,12Z)/0:0) + Docosahexaenoyl-CoA => PA(18:2(9Z,12Z)/22:6(4Z,7Z,10Z,13Z,16Z,19Z)) + Coenzyme A; catalyst: 1-Acyl-sn-glycerol-3-phosphate acyltransferase epsilon (AGPAT5)
4. Cytidine triphosphate + PA(18:2(9Z,12Z)/22:6(4Z,7Z,10Z,13Z,16Z,19Z)) => Pyrophosphate + CDP-DG(18:2(9Z,12Z)/22:6(4Z,7Z,10Z,13Z,16Z,19Z)); catalyst: Phosphatidate cytidylyltransferase 2 (CDS2)
5. CDP-DG(18:2(9Z,12Z)/22:6(4Z,7Z,10Z,13Z,16Z,19Z)) + Glycerol 3-phosphate => PGP(18:2(9Z,12Z)/22:6(4Z,7Z,10Z,13Z,16Z,19Z)) + Cytidine monophosphate; catalyst: CDP-diacylglycerol--glycerol-3-phosphate 3-phosphatidyltransferase, mitochondrial (PGS1)

References:
PMID 16678169, PMID 21173190, PMID 22409430, PMID 18238778, PMID 16460752, PMID 24549054, PMID 7772607, PMID 14702039, PMID 17974005